One subsystem of JX_bin_9_pep (JianfengLiu1/Biohydrogen_GEMs_iMeta), a genome-scale metabolic model of an organism or community that the file does not name: 73 reactions and 13 genes.
The model file names no subsystems; reactions are grouped by the subsystem or pathway that their identifiers have in BiGG, VMH, KEGG or MetaCyc, so a group may be only a fragment of its pathway.

- 1,2-Diacyl-sn-glycerol (didodecanoyl, n-C12:0) [periplasm] → 1,2-Diacyl-sn-glycerol (didodecanoyl, n-C12:0) [cytosol]. 1,2 diacylglycerol transport via flipping (periplasm to cytoplasm, n-C12:0), no gene assigned.
- 1,2-Diacyl-sn-glycerol (ditetradecanoyl, n-C14:0) [periplasm] → 1,2-Diacyl-sn-glycerol (ditetradecanoyl, n-C14:0) [cytosol]. 1,2 diacylglycerol transport via flipping (periplasm to cytoplasm, n-C14:0), no gene assigned.
- 2-Acyl-sn-glycero-3-phosphoethanolamine (n-C12:0) [periplasm] → 2-Acyl-sn-glycero-3-phosphoethanolamine (n-C12:0) [cytosol]. 2-Acyl-sn-glycero-3-phosphoethanolamine (n-C12:0) transporter via facilitated diffusion (periplasm), no gene assigned.
- 2-Acyl-sn-glycero-3-phosphoethanolamine (n-C14:0) [periplasm] → 2-Acyl-sn-glycero-3-phosphoethanolamine (n-C14:0) [cytosol]. 2-Acyl-sn-glycero-3-phosphoethanolamine (n-C14:0) transporter via facilitated diffusion (periplasm), no gene assigned.
- 2-Acyl-sn-glycero-3-phosphoethanolamine (n-C14:1) [periplasm] → 2-Acyl-sn-glycero-3-phosphoethanolamine (n-C14:1) [cytosol]. 2-Acyl-sn-glycero-3-phosphoethanolamine (n-C14:1) transporter via facilitated diffusion (periplasm), no gene assigned.
- 2-Acyl-sn-glycero-3-phosphoethanolamine (n-C16:0) [periplasm] → 2-Acyl-sn-glycero-3-phosphoethanolamine (n-C16:0) [cytosol]. 2-Acyl-sn-glycero-3-phosphoethanolamine (n-C16:0) transporter via facilitated diffusion (periplasm), no gene assigned.
- 2-Acyl-sn-glycero-3-phosphoethanolamine (n-C16:1) [periplasm] → 2-Acyl-sn-glycero-3-phosphoethanolamine (n-C16:1) [cytosol]. 2-Acyl-sn-glycero-3-phosphoethanolamine (n-C16:1) transporter via facilitated diffusion (periplasm), no gene assigned.
- 2-Acyl-sn-glycero-3-phosphoethanolamine (n-C18:0) [periplasm] → 2-Acyl-sn-glycero-3-phosphoethanolamine (n-C18:0) [cytosol]. 2-Acyl-sn-glycero-3-phosphoethanolamine (n-C18:0) transporter via facilitated diffusion (periplasm), no gene assigned.
- 2-Acyl-sn-glycero-3-phosphoethanolamine (n-C18:1) [periplasm] → 2-Acyl-sn-glycero-3-phosphoethanolamine (n-C18:1) [cytosol]. 2-Acyl-sn-glycero-3-phosphoethanolamine (n-C18:1) transporter via facilitated diffusion (periplasm), no gene assigned.
- 2-Acyl-sn-glycero-3-phosphoglycerol (n-C12:0) [periplasm] → 2-Acyl-sn-glycero-3-phosphoglycerol (n-C12:0) [cytosol]. 2-Acyl-sn-glycero-3-phosphoglycerol (n-C12:0) transporter via facilitated diffusion (periplasm), no gene assigned.
- 2-Acyl-sn-glycero-3-phosphoglycerol (n-C14:0) [periplasm] → 2-Acyl-sn-glycero-3-phosphoglycerol (n-C14:0) [cytosol]. 2-Acyl-sn-glycero-3-phosphoglycerol (n-C14:0) transporter via facilitated diffusion (periplasm), no gene assigned.
- 2-Acyl-sn-glycero-3-phosphoglycerol (n-C14:1) [periplasm] → 2-Acyl-sn-glycero-3-phosphoglycerol (n-C14:1) [cytosol]. 2-Acyl-sn-glycero-3-phosphoglycerol (n-C14:1) transporter via facilitated diffusion (periplasm), no gene assigned.
- 2-Acyl-sn-glycero-3-phosphoglycerol (n-C16:0) [periplasm] → 2-Acyl-sn-glycero-3-phosphoglycerol (n-C16:0) [cytosol]. 2-Acyl-sn-glycero-3-phosphoglycerol (n-C16:0) transporter via facilitated diffusion (periplasm), no gene assigned.
- 2-Acyl-sn-glycero-3-phosphoglycerol (n-C16:1) [periplasm] → 2-Acyl-sn-glycero-3-phosphoglycerol (n-C16:1) [cytosol]. 2-Acyl-sn-glycero-3-phosphoglycerol (n-C16:1) transporter via facilitated diffusion (periplasm), no gene assigned.
- 2-Acyl-sn-glycero-3-phosphoglycerol (n-C18:0) [periplasm] → 2-Acyl-sn-glycero-3-phosphoglycerol (n-C18:0) [cytosol]. 2-Acyl-sn-glycero-3-phosphoglycerol (n-C18:0) transporter via facilitated diffusion (periplasm), no gene assigned.
- 2-Acyl-sn-glycero-3-phosphoglycerol (n-C18:1) [periplasm] → 2-Acyl-sn-glycero-3-phosphoglycerol (n-C18:1) [cytosol]. 2-Acyl-sn-glycero-3-phosphoglycerol (n-C18:1) transporter via facilitated diffusion (periplasm), no gene assigned.
- Adenine [periplasm] + H+ [periplasm] → Adenine [cytosol] + H+ [cytosol]. Adenine transport via proton symport (reversible) (periplasm), encoded by JX_bin_9_GM001030.
- Adenosine [periplasm] + H+ [periplasm] → Adenosine [cytosol] + H+ [cytosol]. Adenosine transport in via proton symport (periplasm), encoded by JX_bin_9_GM001252.
- D-Alanyl-D-alanine [periplasm] + ATP [cytosol] + H2O [cytosol] → ADP [cytosol] + D-Alanyl-D-alanine [cytosol] + H+ [cytosol] + Phosphate [cytosol]. D-alanyl-D-alanine (DalaDala) transport via ABC system (periplasm), no gene assigned.
- CO2 [periplasm] ⇌ CO2 [cytosol]. CO2 transporter via diffusion (periplasm), spontaneous (no gene).
- Cytidine [periplasm] + H+ [periplasm] → Cytidine [cytosol] + H+ [cytosol]. Cytidine transport in via proton symport (periplasm), encoded by JX_bin_9_GM001252.
- Deoxyadenosine [periplasm] + H+ [periplasm] → Deoxyadenosine [cytosol] + H+ [cytosol]. Deoxyadenosine transport in via proton symport (periplasm), encoded by JX_bin_9_GM001252.
- D-Alanine [periplasm] + H+ [periplasm] → D-Alanine [cytosol] + H+ [cytosol]. D-alanine transport in via proton symport (periplasm), no gene assigned.
- Deoxycytidine [periplasm] + H+ [periplasm] → Deoxycytidine [cytosol] + H+ [cytosol]. Deoxycytidine transport in via proton symport (periplasm), encoded by JX_bin_9_GM001252.
- Deoxyguanosine [periplasm] + H+ [periplasm] → Deoxyguanosine [cytosol] + H+ [cytosol]. Deoxyguanosine transport in via proton symport (periplasm), encoded by JX_bin_9_GM001252.
- Deoxyinosine [periplasm] + H+ [periplasm] → Deoxyinosine [cytosol] + H+ [cytosol]. Deoxyinosine transport in via proton symport (periplasm), encoded by JX_bin_9_GM001252.
- Deoxyuridine [periplasm] + H+ [periplasm] → Deoxyuridine [cytosol] + H+ [cytosol]. Deoxyuridine transport in via proton symport (periplasm), encoded by JX_bin_9_GM001252.
- ATP [cytosol] + D-Galactose [periplasm] + H2O [cytosol] → ADP [cytosol] + D-Galactose [cytosol] + H+ [cytosol] + Phosphate [cytosol]. D-galactose transport via ABC system (periplasm) (EC 3.6.3.17), no gene assigned.
- D-Gluconate [periplasm] + H+ [periplasm] → D-Gluconate [cytosol] + H+ [cytosol]. D-gluconate transport via proton symport, reversible (periplasm), encoded by JX_bin_9_GM000264.
- Glycerol [cytosol] ⇌ Glycerol [periplasm]. Glycerol transport via channel (periplasm), spontaneous (no gene).
- Guanosine [periplasm] + H+ [periplasm] → Guanosine [cytosol] + H+ [cytosol]. Guanosine transport in via proton symport (periplasm), encoded by JX_bin_9_GM001252.
- Guanine [periplasm] + H+ [periplasm] → Guanine [cytosol] + H+ [cytosol]. Guanine transport in via proton symport (periplasm), encoded by JX_bin_9_GM001030.
- Guanine [periplasm] ⇌ Guanine [cytosol]. Guanine transport via diffusion (periplasm), no gene assigned.
- H2O [periplasm] ⇌ H2O [cytosol]. H2O transport via diffusion (periplasm), spontaneous (no gene).
- H+ [periplasm] + Hypoxanthine [periplasm] → H+ [cytosol] + Hypoxanthine [cytosol]. Hypoxanthine transport in via proton symport (periplasm), encoded by JX_bin_9_GM001030.
- Hypoxanthine [periplasm] ⇌ Hypoxanthine [cytosol]. Hypoxanthine transport (periplasm), no gene assigned.
- H+ [periplasm] + Indole [periplasm] → H+ [cytosol] + Indole [cytosol]. Indole transport via proton symport, irreversible (periplasm), encoded by JX_bin_9_GM000192.
- L-alanine-L-glutamate [periplasm] + H+ [periplasm] → L-alanine-L-glutamate [cytosol] + H+ [cytosol]. L-alanyl-L-glutamate transport in via proton symport (periplasm), encoded by JX_bin_9_GM000758.
- Methanol [periplasm] ⇌ Methanol [cytosol]. Methanol reversible transport via diffusion (periplasm), spontaneous (no gene).
- H+ [periplasm] + 1-O-methyl-Beta-D-glucuronate [periplasm] → H+ [cytosol] + 1-O-methyl-Beta-D-glucuronate [cytosol]. 1-O-methyl-Beta-D-glucuronate transport via proton symport (periplasm), encoded by JX_bin_9_GM000286.
- H+ [periplasm] + Magnesium [periplasm] → H+ [cytosol] + Magnesium [cytosol]. Magnesium transport in via proton symport (periplasm), encoded by JX_bin_9_GM000322.
- ATP [cytosol] + H2O [cytosol] + 1,2-didodecanoyl-sn-glycerol 3-phosphate [cytosol] → ADP [cytosol] + H+ [cytosol] + 1,2-didodecanoyl-sn-glycerol 3-phosphate [periplasm] + Phosphate [cytosol]. Phosphatidate transport via ABC system (n-C12:0, periplasm), encoded by JX_bin_9_GM000335.
- ATP [cytosol] + H2O [cytosol] + 1,2-ditetradecanoyl-sn-glycerol 3-phosphate [cytosol] → ADP [cytosol] + H+ [cytosol] + 1,2-ditetradecanoyl-sn-glycerol 3-phosphate [periplasm] + Phosphate [cytosol]. Phosphatidate transport via ABC system (n-C14:0, periplasm), encoded by JX_bin_9_GM000335.
- ATP [cytosol] + H2O [cytosol] + Phosphatidylethanolamine (didodecanoyl, n-C12:0) [cytosol] → ADP [cytosol] + H+ [cytosol] + Phosphatidylethanolamine (didodecanoyl, n-C12:0) [periplasm] + Phosphate [cytosol]. Phosphatidylethanolamine transport via ABC system (n-C12:0, periplasm), encoded by JX_bin_9_GM000335.
- ATP [cytosol] + H2O [cytosol] + Phosphatidylethanolamine (ditetradecanoyl, n-C14:0) [cytosol] → ADP [cytosol] + H+ [cytosol] + Phosphatidylethanolamine (ditetradecanoyl, n-C14:0) [periplasm] + Phosphate [cytosol]. Phosphatidylethanolamine transport via ABC system (n-C14:0, periplasm), encoded by JX_bin_9_GM000335.
- ATP [cytosol] + H2O [cytosol] + Phosphatidylethanolamine (ditetradec-7-enoyl, n-C14:1) [cytosol] → ADP [cytosol] + H+ [cytosol] + Phosphatidylethanolamine (ditetradec-7-enoyl, n-C14:1) [periplasm] + Phosphate [cytosol]. Phosphatidylethanolamine transport via ABC system (n-C14:1, periplasm), encoded by JX_bin_9_GM000335.
- ATP [cytosol] + H2O [cytosol] + Phosphatidylethanolamine (dihexadecanoyl, n-C16:0) [cytosol] → ADP [cytosol] + H+ [cytosol] + Phosphatidylethanolamine (dihexadecanoyl, n-C16:0) [periplasm] + Phosphate [cytosol]. Phosphatidylethanolamine transport via ABC system (n-C16:0, periplasm), encoded by JX_bin_9_GM000335.
- ATP [cytosol] + H2O [cytosol] + Phosphatidylethanolamine (dihexadec-9enoyl, n-C16:1) [cytosol] → ADP [cytosol] + H+ [cytosol] + Phosphatidylethanolamine (dihexadec-9enoyl, n-C16:1) [periplasm] + Phosphate [cytosol]. Phosphatidylethanolamine transport via ABC system (n-C16:1, periplasm), encoded by JX_bin_9_GM000335.
- ATP [cytosol] + H2O [cytosol] + Phosphatidylethanolamine (dioctadecanoyl, n-C18:0) [cytosol] → ADP [cytosol] + H+ [cytosol] + Phosphatidylethanolamine (dioctadecanoyl, n-C18:0) [periplasm] + Phosphate [cytosol]. Phosphatidylethanolamine transport via ABC system (n-C18:0, periplasm), encoded by JX_bin_9_GM000335.
- ATP [cytosol] + H2O [cytosol] + Phosphatidylethanolamine (dioctadec-11-enoyl, n-C18:1) [cytosol] → ADP [cytosol] + H+ [cytosol] + Phosphatidylethanolamine (dioctadec-11-enoyl, n-C18:1) [periplasm] + Phosphate [cytosol]. Phosphatidylethanolamine transport via ABC system (n-C18:1, periplasm), encoded by JX_bin_9_GM000335.
- ATP [cytosol] + H2O [cytosol] + Phosphatidylglycerol (didodecanoyl, n-C12:0) [cytosol] → ADP [cytosol] + H+ [cytosol] + Phosphatidylglycerol (didodecanoyl, n-C12:0) [periplasm] + Phosphate [cytosol]. Phosphatidylglycerol transport via ABC system (n-C12:0, periplasm), encoded by JX_bin_9_GM000335.
- ATP [cytosol] + H2O [cytosol] + Phosphatidylglycerol (ditetradecanoyl, n-C14:0) [cytosol] → ADP [cytosol] + H+ [cytosol] + Phosphatidylglycerol (ditetradecanoyl, n-C14:0) [periplasm] + Phosphate [cytosol]. Phosphatidylglycerol transport via ABC system (n-C14:0, periplasm), encoded by JX_bin_9_GM000335.
- ATP [cytosol] + H2O [cytosol] + Phosphatidylglycerol (ditetradec-7-enoyl, n-C14:1) [cytosol] → ADP [cytosol] + H+ [cytosol] + Phosphatidylglycerol (ditetradec-7-enoyl, n-C14:1) [periplasm] + Phosphate [cytosol]. Phosphatidylglycerol transport via ABC system (n-C14:1, periplasm), encoded by JX_bin_9_GM000335.
- ATP [cytosol] + H2O [cytosol] + Phosphatidylglycerol (dihexadecanoyl, n-C16:0) [cytosol] → ADP [cytosol] + H+ [cytosol] + Phosphatidylglycerol (dihexadecanoyl, n-C16:0) [periplasm] + Phosphate [cytosol]. Phosphatidylglycerol transport via ABC system (n-C16:0, periplasm), encoded by JX_bin_9_GM000335.
- ATP [cytosol] + H2O [cytosol] + Phosphatidylglycerol (dihexadec-9-enoyl, n-C16:1) [cytosol] → ADP [cytosol] + H+ [cytosol] + Phosphatidylglycerol (dihexadec-9-enoyl, n-C16:1) [periplasm] + Phosphate [cytosol]. Phosphatidylglycerol transport via ABC system (n-C16:1, periplasm), encoded by JX_bin_9_GM000335.
- ATP [cytosol] + H2O [cytosol] + Phosphatidylglycerol (dioctadecanoyl, n-C18:0) [cytosol] → ADP [cytosol] + H+ [cytosol] + Phosphatidylglycerol (dioctadecanoyl, n-C18:0) [periplasm] + Phosphate [cytosol]. Phosphatidylglycerol transport via ABC system (n-C18:0, periplasm), encoded by JX_bin_9_GM000335.
- ATP [cytosol] + H2O [cytosol] + Phosphatidylglycerol (dioctadec-11-enoyl, n-C18:1) [cytosol] → ADP [cytosol] + H+ [cytosol] + Phosphatidylglycerol (dioctadec-11-enoyl, n-C18:1) [periplasm] + Phosphate [cytosol]. Phosphatidylglycerol transport via ABC system (n-C18:1, periplasm), encoded by JX_bin_9_GM000335.
- ATP [cytosol] + H2O [cytosol] + Phosphatidylglycerophosphate (didodecanoyl, n-C12:0) [cytosol] → ADP [cytosol] + H+ [cytosol] + Phosphatidylglycerophosphate (didodecanoyl, n-C12:0) [periplasm] + Phosphate [cytosol]. Phosphatidylglycerophosphate transport via ABC system (n-C12:0, periplasm), encoded by JX_bin_9_GM000335.
- ATP [cytosol] + H2O [cytosol] + Phosphatidylglycerophosphate (ditetradecanoyl, n-C14:0) [cytosol] → ADP [cytosol] + H+ [cytosol] + Phosphatidylglycerophosphate (ditetradecanoyl, n-C14:0) [periplasm] + Phosphate [cytosol]. Phosphatidylglycerophosphate transport via ABC system (n-C14:0, periplasm), encoded by JX_bin_9_GM000335.
- H2O [cytosol] + Diphosphate [cytosol] → H+ [periplasm] + 2 Phosphate [cytosol]. Inorganic diphosphatase (one proton translocation) (periplasm) (EC 3.6.1.1), encoded by JX_bin_9_GM000243.
- ATP [cytosol] + H2O [cytosol] + L-Prolinylglycine [periplasm] → ADP [cytosol] + H+ [cytosol] + Phosphate [cytosol] + L-Prolinylglycine [cytosol]. L-Prolinylglycine (Pro-Gly) transport via ABC system (periplasm), no gene assigned.
- Sodium [periplasm] + Sulfate [periplasm] → Sodium [cytosol] + Sulfate [cytosol]. Sulfate transport via sodium symport, encoded by JX_bin_9_GM000467.
- H+ [periplasm] + Thymidine [periplasm] → H+ [cytosol] + Thymidine [cytosol]. Thymidine transport in via proton symport (periplasm), encoded by JX_bin_9_GM001252.
- H+ [periplasm] + Uridine [periplasm] → H+ [cytosol] + Uridine [cytosol]. Uridine transport in via proton symport (periplasm), encoded by JX_bin_9_GM001252.
- H+ [periplasm] + Xanthosine [periplasm] → H+ [cytosol] + Xanthosine [cytosol]. Xanthosine transport via proton symport (periplasm), encoded by JX_bin_9_GM001252.
- H+ [periplasm] + D-Xylose [periplasm] → H+ [cytosol] + D-Xylose [cytosol]. D-xylose transport in via proton symport (periplasm), encoded by JX_bin_9_GM001138.
- Cadmium [cytosol] + H+ [periplasm] + Potassium [periplasm] → Cadmium [periplasm] + H+ [cytosol] + Potassium [cytosol]. Cadmium (Cd+2) transport out via proton antiport (periplasm), encoded by JX_bin_9_GM000656 or JX_bin_9_GM001223 or (JX_bin_9_GM000656 and JX_bin_9_GM001223).
- Potassium [cytosol] + Ammonium [periplasm] → Potassium [periplasm] + Ammonium [cytosol]. Ammonium transport out via K+ antiport (periplasm), no gene assigned.
- Co2+ [cytosol] + H+ [periplasm] + Potassium [periplasm] → Co2+ [periplasm] + H+ [cytosol] + Potassium [cytosol]. Cobalt transport out via proton antiporter (periplasm), encoded by JX_bin_9_GM000656 or JX_bin_9_GM001223 or (JX_bin_9_GM000656 and JX_bin_9_GM001223).
- H+ [periplasm] + Potassium [periplasm] + Nickel [cytosol] → H+ [cytosol] + Potassium [cytosol] + Nickel [periplasm]. Nickel transport out via antiport (periplasm), encoded by JX_bin_9_GM000656 or JX_bin_9_GM001223 or (JX_bin_9_GM000656 and JX_bin_9_GM001223).
- H+ [periplasm] + Potassium [periplasm] + Zinc [cytosol] → H+ [cytosol] + Potassium [cytosol] + Zinc [periplasm]. Zinc transport out via antiport (periplasm), encoded by JX_bin_9_GM000656 or JX_bin_9_GM001223 or (JX_bin_9_GM000656 and JX_bin_9_GM001223).
- H+ [periplasm] + Inosine [periplasm] → H+ [cytosol] + Inosine [cytosol]. Inosine transport in via proton symport (periplasm), encoded by JX_bin_9_GM001252.
- H+ [periplasm] + Inosine [cytosol] → H+ [cytosol] + Inosine [periplasm]. Inosine transport out via proton antiport (perisplasm), no gene assigned.

Subsystem: Transport, Inner Membrane